One subsystem of 1946066.0 (lanl/friendlyNets), a genome-scale metabolic model of Atopobium sp. UBA2090: 23 reactions and 7 genes.
The model file names no subsystems; reactions are grouped by the subsystem or pathway that their identifiers have in BiGG, VMH, KEGG or MetaCyc, so a group may be only a fragment of its pathway.

1. (3R)-3-Hydroxybutanoyl-[acyl-carrier-protein] hydro-lyase, EC 2.3.1.85, 2.3.1.86, 4.2.1.58
   (R)-3-Hydroxyoctanoyl-[acyl-carrier protein] ⇌ (2E)-Octenoyl-[acp] + H2O  (cytosol)
   Genes: QUC03578.1

2. (3R)-3-Hydroxybutanoyl-[acyl-carrier-protein] hydro-lyase, EC 4.2.1.58
   (R)-3-Hydroxybutanoyl-[acyl-carrier protein] ⇌ But-2-enoyl-[acyl-carrier protein] + H2O  (cytosol)
   Genes: QUC03578.1

3. (3R)-3-Hydroxypalmitoyl-[acyl-carrier-protein] hydro-lyase, EC 2.3.1.85, 2.3.1.86, 4.2.1.59
   HMA ⇌ (2E)-Tetradecenoyl-[acp] + H2O  (cytosol)
   Genes: QUC03578.1

4. (3R)-3-Hydroxypalmitoyl-[acyl-carrier-protein]:NADP+ oxidoreductase, EC 1.1.1.100, 2.3.1.85, 2.3.1.86
   R-3-hydroxypalmitoyl-acyl-carrierprotein- + NADP ⇌ 3-oxohexadecanoyl-acp + NADPH  (cytosol)
   Genes: QUC03575.1

5. (3R)-3-Hydroxydodecanoyl-[acyl-carrier-protein]:NADP+ oxidoreductase, EC 1.1.1.100, 2.3.1.85, 2.3.1.86
   D-3-Hydroxydodecanoyl-[acp] + NADP ⇌ NADPH + 3-oxododecanoyl-acp  (cytosol)
   Genes: QUC03575.1

6. (3R)-3-Hydroxydecanoyl-[acyl-carrier-protein]:NADP+ oxidoreductase, EC 1.1.1.100, 2.3.1.85, 2.3.1.86
   (R)-3-Hydroxydecanoyl-[acyl-carrier protein] + NADP ⇌ 3-oxodecanoyl-acp + NADPH + H+  (cytosol)
   Genes: QUC03575.1

7. (3R)-3-Hydroxyhexanoyl-[acyl-carrier-protein]:NADP+ oxidoreductase, EC 1.1.1.100, 2.3.1.85, 2.3.1.86
   D-3-Hydroxyhexanoyl-[acp] + NADP ⇌ NADPH + 3-Oxohexanoyl-[acp]  (cytosol)
   Genes: QUC03575.1

8. (3R)-3-Hydroxybutanoyl-[acyl-carrier-protein] hydro-lyase, EC 2.3.1.85, 2.3.1.86, 4.2.1.58
   D-3-Hydroxyhexanoyl-[acp] ⇌ (2E)-Hexenoyl-[acp] + H2O  (cytosol)
   Genes: QUC03578.1

9. (3R)-3-Hydroxybutanoyl-[acyl-carrier protein]:NADP+ oxidoreductase, EC 1.1.1.100, 2.3.1.85, 2.3.1.86
   NADP + (R)-3-Hydroxybutanoyl-[acyl-carrier protein] ⇌ NADPH + Acetoacetyl-ACP  (cytosol)
   Genes: QUC03575.1

10. Palmitate:CoA ligase (AMP-forming), EC 6.2.1.3
   Palmitate + ATP + CoA → Palmitoyl-CoA + PPi + AMP + H+  (cytosol)
   Genes: QUC04510.1

11. (3R)-3-Hydroxytetradecanoyl-[acyl-carrier-protein]:NADP+ oxidoreductase, EC 1.1.1.100, 2.3.1.85, 2.3.1.86
   NADP + HMA ⇌ NADPH + 3-oxotetradecanoyl-acp  (cytosol)
   Genes: QUC03575.1

12. (3R)-3-Hydroxybutanoyl-[acyl-carrier-protein] hydro-lyase, EC 2.3.1.85, 2.3.1.86, 4.2.1.58
   D-3-Hydroxydodecanoyl-[acp] ⇌ (2E)-Dodecenoyl-[acp] + H2O  (cytosol)
   Genes: QUC03578.1

13. Acetyl-CoA:carbon-dioxide ligase (ADP-forming), EC 6.4.1.2
   ATP + Acetyl-CoA + H2CO3 → ADP + Phosphate + H+ + Malonyl-CoA  (cytosol)
   Genes: QUC03580.1

14. Malonyl-CoA:[acyl-carrier-protein] S-malonyltransferase, EC 2.3.1.39, 2.3.1.85, 2.3.1.86
   H+ + Malonyl-CoA + ACP ⇌ CoA + Malonyl-acyl-carrierprotein-  (cytosol)
   Genes: QUC03574.1

15. butyryl-[acyl-carrier protein]:malonyl-[acyl-carrier-protein] C-acyltransferase (decarboxylating), EC 2.3.1.179, 2.3.1.180, 2.3.1.41
   Butyryl-ACP + Malonyl-acyl-carrierprotein- → 3-Oxohexanoyl-[acp] + ACP + CO2  (cytosol)
   Genes: QUC03576.1

16. hexanoyl-[acyl-carrier protein]:malonyl-[acyl-carrier-protein] C-acyltransferase (decarboxylating), EC 2.3.1.179, 2.3.1.180, 2.3.1.41
   Hexanoyl-ACP + H+ + Malonyl-acyl-carrierprotein- → 3-oxooctanoyl-acp + CO2 + ACP  (cytosol)
   Genes: QUC03576.1

17. (3R)-3-Hydroxyoctanoyl-[acyl-carrier-protein]:NADP+ oxidoreductase, EC 1.1.1.100, 2.3.1.85, 2.3.1.86
   NADP + (R)-3-Hydroxyoctanoyl-[acyl-carrier protein] ⇌ NADPH + H+ + 3-oxooctanoyl-acp  (cytosol)
   Genes: QUC03575.1

18. FabH, EC 2.3.1.180
   Acetyl-CoA + Malonyl-acyl-carrierprotein- → Acetoacetyl-ACP + CoA + CO2  (cytosol)
   Genes: QUC03572.1

19. Decanoyl-[acyl-carrier protein]:malonyl-[acyl-carrier-protein] C-acyltransferase (decarboxylating), EC 2.3.1.179, 2.3.1.180, 2.3.1.41
   Decanoyl-ACP + Malonyl-acyl-carrierprotein- → 3-oxododecanoyl-acp + CO2 + ACP  (cytosol)
   Genes: QUC03576.1

20. dodecanoyl-[acyl-carrier-protein]:malonyl-[acyl-carrier-protein] C-acyltransferase (decarboxylating), EC 2.3.1.179, 2.3.1.180, 2.3.1.41
   Dodecanoyl-ACP + Malonyl-acyl-carrierprotein- → 3-oxotetradecanoyl-acp + CO2 + ACP  (cytosol)
   Genes: QUC03576.1

21. Acyl-[acyl-carrier-protein]:malonyl-[acyl-carrier-protein] C-acyltransferase (decarboxylating), EC 2.3.1.179, 2.3.1.180, 2.3.1.41
   Acetyl-ACP + Malonyl-acyl-carrierprotein- → CO2 + Acetoacetyl-ACP + ACP  (cytosol)
   Genes: QUC03576.1

22. Tetradecanoyl-[acyl-carrier protein]:malonyl-[acyl-carrier-protein] C-acyltransferase (decarboxylating), EC 2.3.1.179, 2.3.1.180, 2.3.1.41
   Myristoyl-ACP + Malonyl-acyl-carrierprotein- → CO2 + 3-oxohexadecanoyl-acp + ACP  (cytosol)
   Genes: QUC03576.1

23. Octanoyl-[acyl-carrier protein]:malonyl-[acyl-carrier-protein] C-acyltransferase (decarboxylating), EC 2.3.1.179, 2.3.1.180, 2.3.1.41
   Octanoyl-ACP + Malonyl-acyl-carrierprotein- → CO2 + 3-oxodecanoyl-acp + ACP  (cytosol)
   Genes: QUC03576.1

Subsystem: Fatty acid biosynthesis